Path2Models BMID000000141453: Starch and sucrose metabolism
Organism: Mycobacterium leprae (strain Br4923)
12 reactions and 14 genes.
The model assigns no subsystems; reactions are grouped by the KEGG pathway of their KEGG reaction, so a group may be only a fragment of its pathway. Arrows are two-way because the pipeline did not curate directions.

- beta-D-fructofuranose 6-phosphate(2-) <=> alpha-D-glucose 6-phosphate(2-) in the intracellular. alpha-D-Glucose 6-phosphate ketol-isomerase (EC 5.3.1.9), encoded by MLBr_00150 or MetaCyc_GJP6_156_MONOMER. KEGG R02740.
- H(+) + UDP + alpha,alpha-trehalose 6-phosphate(2-) <=> alpha-D-glucose 6-phosphate(2-) + UDP-D-glucose(2-) in the intracellular. UDPglucose:D-glucose-6-phosphate 1-alpha-D-glucosyltransferase (EC 2.4.1.15), encoded by MLBr_02254 or MetaCyc_GJP6_2304_MONOMER. KEGG R02737, R06226.
- H(+) + alpha-D-glucose 6-phosphate(2-) + ADP <=> ATP + alpha-D-glucose in the intracellular. ATP:alpha-D-glucose 6-phosphotransferase (EC 2.7.1.1, 2.7.1.2), encoded by MLBr_01023. KEGG R01786.
- H2O + alpha-D-glucose 6-phosphate(2-) <=> phosphate + alpha-D-glucose in the intracellular. alpha-D-Glucose 6-phosphate phosphohydrolase (EC 3.1.3.9), encoded by MLBr_01023. KEGG R01788.
- alpha-D-glucose 6-phosphate(2-) <=> alpha-D-glucose 1-phosphate(2-) in the intracellular. alpha-D-Glucose 1-phosphate 1,6-phosphomutase (EC 5.4.2.10, 5.4.2.2, 5.4.2.5, 5.4.2.6, 5.4.2.8), encoded by MetaCyc_GJP6_721_MONOMER. KEGG R00959.
- H(+) + diphosphate(3-) + UDP-D-glucose(2-) <=> H(+) + UTP (3-) + alpha-D-glucose 1-phosphate(2-) in the intracellular. UTP:alpha-D-glucose-1-phosphate uridylyltransferase (EC 2.7.7.9), encoded by MLBr_00182 or MetaCyc_GJP6_188_MONOMER. KEGG R00289.
- H(+) + ATP + alpha-D-glucose 1-phosphate(2-) <=> diphosphate(3-) + ADP-D-glucose in the intracellular. ATP:alpha-D-glucose-1-phosphate adenylyltransferase (EC 2.7.7.27), encoded by MLBr_01069 or MetaCyc_GJP6_1086_MONOMER. KEGG R00948.
- sucrose + phosphate <=> beta-D-fructofuranose + alpha-D-glucose 1-phosphate(2-) in the intracellular. sucrose:phosphate alpha-D-glucosyltransferase (EC 2.4.1.7), no gene assigned. KEGG R00803, R06034.
- H(+) + ADP + beta-D-fructofuranose 6-phosphate(2-) <=> beta-D-fructofuranose + ATP in the intracellular. ATP:D-fructose 6-phosphotransferase (EC 2.7.1.1, 2.7.1.4), no gene assigned. KEGG R00760, R00867.
- UDP + linear maltodextrin <=> UDP-D-glucose(2-) + linear maltodextrin in the intracellular. UDP-glucose:glycogen 4-alpha-D-glucosyltransferase (EC 2.4.1.11), encoded by MLBr_01715. KEGG R00292, R06051.
- linear maltodextrin <=> starch in the intracellular. 1,4-alpha-D-Glucan:1,4-alpha-D-glucan 6-alpha-D-(1,4-alpha-D-glucano)-transferase (EC 2.4.1.18), encoded by MLBr_01714. KEGG R02110, R06186.
- H2O + alpha,alpha-trehalose 6-phosphate(2-) <=> alpha,alpha-trehalose + phosphate in the intracellular. Trehalose-6-phosphate phosphohydrolase (EC 3.1.3.12), encoded by MLBr_00414 or MetaCyc_GJP6_424_MONOMER. KEGG R02778, R06228.